NAD metabolism in Streptococcus agalactiae BSU178
Subsystem of AGORA2 Streptococcus agalactiae BSU178, a genome-scale metabolic model of Streptococcus agalactiae BSU178, version 2.01. It holds 14 reactions and 16 genes.

1. NAD Kinase (NADK), EC 2.7.1.23
   ATP + Nicotinamide adenine dinucleotide → ADP + proton + Nicotinamide adenine dinucleotide phosphate  (cytosol)
   Genes: SAG0104_RS114760

2. NAD kinase (dTTP) (NADK2), EC 2.7.1.23
   dTTP + Nicotinamide adenine dinucleotide → dTDP + proton + Nicotinamide adenine dinucleotide phosphate  (cytosol)
   Genes: SAG0104_RS114760

3. nicotinamide-nucleotide adenylyltransferase (NMNAT), EC 2.7.7.1, 2.7.7.18
   ATP + proton + NMN → Nicotinamide adenine dinucleotide + Diphosphate  (cytosol)
   Genes: SAG0104_RS120750

4. NMN phosphatase (NMNPH), EC 3.1.3.2
   ADP + proton + NMN → ATP + N-Ribosylnicotinamide  (cytosol)
   Genes: SAG0104_RS112465

5. Purine-Nucleoside Phosphorylase (PNP), EC 2.4.2.-, 2.4.2.1
   hydrogenphosphate + N-Ribosylnicotinamide ⇌ proton + Nicotinamide + alpha-D-Ribose 1-phosphate  (cytosol)
   Genes: (SAG0104_RS118810 or SAG0104_RS118820) or SAG0104_RS118820 or (deoD [WP_000022113.1] or WP_000173383.1)

6. nicotinamidase (NNAM), EC 3.5.1.19
   Water + Nicotinamide → Nicotinate + Ammonium  (cytosol)
   Genes: SAG0104_RS120810

7. NAPRTase (NAPRT), EC 2.4.2.11
   proton + Nicotinate + 5-Phospho-alpha-D-ribose 1-diphosphate → Nicotinate D-ribonucleotide + Diphosphate  (cytosol)
   Genes: QOR44_RS01680 [WP_000276183.1] or SAG0104_RS117340

8. Nicotinate-Nucleotide Adenylyltransferase (NNATr), EC 2.7.7.1, 2.7.7.18
   ATP + proton + Nicotinate D-ribonucleotide → Deamino-NAD+ + Diphosphate  (cytosol)
   Genes: 1154829.3.361_4.peg

9. NAD synthase (nh3) (NADS1), EC 6.3.1.5, 6.3.5.1
   ATP + Deamino-NAD+ + Ammonium → AMP + proton + Nicotinamide adenine dinucleotide + Diphosphate  (cytosol)
   Genes: 1154829.3.1065.peg

10. NAD Synthase (Glutamine-Hydrolysing) (NADS2), EC 6.3.5.1
   ATP + Deamino-NAD+ + L-glutamine + Water → AMP + L-glutamate + proton + Nicotinamide adenine dinucleotide + Diphosphate  (cytosol)
   Genes: WP_001042263.1

11. Nicotinate-nucleotide dimethylbenzimidazole phosphoribosyltransferase (NNDMBRT), EC 2.4.2.21
   5,6-Dimethylbenzimidazole + Nicotinate D-ribonucleotide → N1-(5-Phospho-alpha-D-ribosyl)-5,6-dimethylbenzimidazole + proton + Nicotinate  (cytosol)

12. nucleotide phosphatase (NP1_r), EC 2.4.2.1
   proton + Nicotinate + alpha-D-Ribose 1-phosphate ⇌ Nicotinate D-ribonucleoside + hydrogenphosphate  (cytosol)
   Genes: (SAG0104_RS118810 or SAG0104_RS118820) or (WP_000173383.1 or deoD [WP_000022113.1])

13. Nicotinate D-Ribonucleotide Phosphohydrolase (NT5C), EC 3.1.3.-, 3.1.3.5
   Water + Nicotinate D-ribonucleotide → Nicotinate D-ribonucleoside + hydrogenphosphate  (cytosol)
   Genes: SAG0104_RS113155

14. NADH peroxidase (NPR)
   Hydrogen peroxide + proton + Nicotinamide adenine dinucleotide - reduced → 2 Water + Nicotinamide adenine dinucleotide  (cytosol)
   Genes: (SAG0104_RS117245 or SAG0104_RS120320) or (SAG0104_RS120320 or SAG0104_RS117245)

Genes: SAG0104_RS114760, 1154829.3.1065.peg, WP_001042263.1, QOR44_RS01680, SAG0104_RS117340, SAG0104_RS120750, SAG0104_RS112465, SAG0104_RS120810, 1154829.3.361_4.peg, SAG0104_RS118810, SAG0104_RS118820, WP_000173383.1, deoD, SAG0104_RS117245, SAG0104_RS120320, SAG0104_RS113155